mbry_add_from_modelseed_4.xml_gapfill_model (xinlia/BuildGEM): Nicotinate and nicotinamide metabolism
Organism: an organism or community that the file does not name
15 reactions.
The model file names no subsystems; reactions are grouped by the subsystem or pathway that their identifiers have in BiGG, VMH, KEGG or MetaCyc, so a group may be only a fragment of its pathway.

1. L-aspartate:oxygen oxidoreductase (rxn00338_c0), EC 1.4.3.16
   O2 + L-Aspartate => Iminoaspartate + H2O2  (cytosol)

2. Nicotinamide amidohydrolase (rxn00938_c0), EC 3.5.1.4, 3.5.1.19
   Nicotinamide + H2O => NH3 + Niacin  (cytosol)

3. Nicotinate D-ribonucleotide:diphosphate phosphoribosyltransferase (rxn01265_c0), EC 2.4.2.11
   PPi + Nicotinate ribonucleotide <=> Niacin + PRPP  (cytosol)

4. NAD+ phosphohydrolase (rxn00076_c0), EC 3.6.1.9, 3.6.1.22
   H2O + NAD => AMP + 2 H+ + Nicotinamide ribonucleotide  (cytosol)

5. Nicotinamide-D-ribonucleotide amidohydrolase (rxn01669_c0), EC 3.5.1.42
   Nicotinamide ribonucleotide + H2O => NH3 + Nicotinate ribonucleotide  (cytosol)

6. Nicotinate-nucleotide:pyrophosphate phosphoribosyltransferase (carboxylating) (rxn02402_c0), EC 2.4.2.19
   Nicotinate ribonucleotide + CO2 + PPi => H+ + PRPP + Quinolinate  (cytosol)

7. glycerone phosphate:iminosuccinate alkyltransferase (cyclizing) (rxn02988_c0), EC 2.5.1.72
   Quinolinate + 2 H2O + Phosphate + H+ => Glycerone-phosphate + Iminoaspartate  (cytosol)

8. ATP:nicotinamide-nucleotide adenylyltransferase (rxn02155_c0), EC 2.7.7.1, 2.7.7.18
   ATP + Nicotinate ribonucleotide <=> PPi + Deamido-NAD  (cytosol)

9. Deamino-NAD+ nucleotidohydrolase (rxn02154_c0), EC 3.6.1.9, 3.6.1.22
   Deamido-NAD + H2O => AMP + 2 H+ + Nicotinate ribonucleotide  (cytosol)

10. Nicotinate D-ribonucleotide phosphohydrolase (rxn02400_c0), EC 3.1.3.5
   H2O + Nicotinate ribonucleotide => Nicotinate D-ribonucleoside + Phosphate  (cytosol)

11. Deamido-NAD+:L-glutamine amido-ligase (AMP-forming) (rxn00190_c0), EC 6.3.5.1
   H2O + ATP + L-Glutamine + Deamido-NAD => NAD + PPi + AMP + L-Glutamate + 2 H+  (cytosol)

12. ATP:nicotinamide-nucleotide adenylyltransferase (rxn00105_c0), EC 2.7.7.1, 2.7.7.18
   ATP + Nicotinamide ribonucleotide <=> NAD + PPi  (cytosol)

13. Nicotinamide ribonucleotide phosphohydrolase (rxn01670_c0), EC 3.1.3.5
   H2O + Nicotinamide ribonucleotide => N-Ribosylnicotinamide + Phosphate  (cytosol)

14. ATP:NAD+ 2'-phosphotransferase (rxn00077_c0), EC 2.7.1.23
   ATP + NAD => NADP + ADP + H+  (cytosol)

15. NADPH:NAD+ oxidoreductase (B-specific) (rxn00083_c0), EC 1.6.1.3, 1.6.1.2, 1.6.1.1
   NAD + NADPH <=> NADH + NADP  (cytosol)